ecModel_batch (SysBioChalmers/EnzymeConstrained_humanModels): Fatty acid desaturation (even-chain)
Organism: Homo sapiens
38 reactions and 6 genes.

- H+ + myristoyl-CoA + NADPH + O2 => pmet_HMR_2281 in the cytosol. (arm), encoded by SCD or SCD5.
- pmet_HMR_2281 [cytosol] + 0.00079365 prot_O00767 [extracellular] => (9E)-tetradecenoyl-CoA [cytosol] + 2 H2O [cytosol] + NADP+ [cytosol]. (No1), encoded by SCD.
- pmet_HMR_2281 [cytosol] + 0.00079365 prot_Q86SK9 [extracellular] => (9E)-tetradecenoyl-CoA [cytosol] + 2 H2O [cytosol] + NADP+ [cytosol]. (No2), encoded by SCD5.
- H+ + myristoyl-CoA + NADPH + O2 => pmet_HMR_2282 in the cytosol. (arm), encoded by SCD or SCD5.
- 0.00079365 prot_O00767 [extracellular] + pmet_HMR_2282 [cytosol] => (7Z)-tetradecenoyl-CoA [cytosol] + 2 H2O [cytosol] + NADP+ [cytosol]. (No1), encoded by SCD.
- 0.00079365 prot_Q86SK9 [extracellular] + pmet_HMR_2282 [cytosol] => (7Z)-tetradecenoyl-CoA [cytosol] + 2 H2O [cytosol] + NADP+ [cytosol]. (No2), encoded by SCD5.
- H+ + myristoyl-CoA + NADPH + O2 => pmet_HMR_2284 in the cytosol. (arm), encoded by SCD or SCD5.
- 0.00079365 prot_O00767 [extracellular] + pmet_HMR_2284 [cytosol] => 5-tetradecenoyl-CoA [cytosol] + 2 H2O [cytosol] + NADP+ [cytosol]. (No1), encoded by SCD.
- 0.00079365 prot_Q86SK9 [extracellular] + pmet_HMR_2284 [cytosol] => 5-tetradecenoyl-CoA [cytosol] + 2 H2O [cytosol] + NADP+ [cytosol]. (No2), encoded by SCD5.
- H+ + NADPH + O2 + palmitoyl-CoA => pmet_HMR_2286 in the cytosol. (arm), encoded by SCD or SCD5.
- 0.00079365 prot_O00767 [extracellular] + pmet_HMR_2286 [cytosol] => 2 H2O [cytosol] + NADP+ [cytosol] + palmitoleoyl-CoA [cytosol]. (No1), encoded by SCD.
- 0.00079365 prot_Q86SK9 [extracellular] + pmet_HMR_2286 [cytosol] => 2 H2O [cytosol] + NADP+ [cytosol] + palmitoleoyl-CoA [cytosol]. (No2), encoded by SCD5.
- H+ + NADPH + O2 + palmitoyl-CoA => pmet_HMR_2287 in the cytosol. (arm), encoded by SCD or SCD5.
- 0.00079365 prot_O00767 [extracellular] + pmet_HMR_2287 [cytosol] => 7-hexadecenoyl-CoA [cytosol] + 2 H2O [cytosol] + NADP+ [cytosol]. (No1), encoded by SCD.
- 0.00079365 prot_Q86SK9 [extracellular] + pmet_HMR_2287 [cytosol] => 7-hexadecenoyl-CoA [cytosol] + 2 H2O [cytosol] + NADP+ [cytosol]. (No2), encoded by SCD5.
- H+ + NADPH + O2 + stearoyl-CoA => pmet_HMR_2292 in the cytosol. (arm), encoded by SCD or SCD5.
- 0.00079365 prot_O00767 [extracellular] + pmet_HMR_2292 [cytosol] => (13Z)-octadecenoyl-CoA [cytosol] + 2 H2O [cytosol] + NADP+ [cytosol]. (No1), encoded by SCD.
- 0.00079365 prot_Q86SK9 [extracellular] + pmet_HMR_2292 [cytosol] => (13Z)-octadecenoyl-CoA [cytosol] + 2 H2O [cytosol] + NADP+ [cytosol]. (No2), encoded by SCD5.
- H+ + NADPH + O2 + stearoyl-CoA => pmet_HMR_2293 in the cytosol. (arm), encoded by SCD or SCD5.
- 0.00079365 prot_O00767 [extracellular] + pmet_HMR_2293 [cytosol] => cis-vaccenoyl-CoA [cytosol] + 2 H2O [cytosol] + NADP+ [cytosol]. (No1), encoded by SCD.
- 0.00079365 prot_Q86SK9 [extracellular] + pmet_HMR_2293 [cytosol] => cis-vaccenoyl-CoA [cytosol] + 2 H2O [cytosol] + NADP+ [cytosol]. (No2), encoded by SCD5.
- H+ + NADPH + O2 + stearoyl-CoA => pmet_HMR_2294 in the cytosol. (arm), encoded by SCD or SCD5 or FADS6.
- 0.00079365 prot_O00767 [extracellular] + pmet_HMR_2294 [cytosol] => 2 H2O [cytosol] + NADP+ [cytosol] + oleoyl-CoA [cytosol]. (No1), encoded by SCD.
- H+ + NADPH + O2 + oleoyl-CoA => pmet_HMR_2359 in the cytosol. (arm), encoded by FADS2 or FADS1 or FADS3.
- pmet_HMR_2359 [cytosol] + 0.0073409 prot_O95864 [extracellular] => (6Z,9Z)-octadecadienoyl-CoA [cytosol] + 2 H2O [cytosol] + NADP+ [cytosol]. (No1), encoded by FADS2.
- pmet_HMR_2359 [cytosol] + 0.00079365 prot_O60427 [extracellular] => (6Z,9Z)-octadecadienoyl-CoA [cytosol] + 2 H2O [cytosol] + NADP+ [cytosol]. (No2), encoded by FADS1.
- pmet_HMR_2359 [cytosol] + 0.00079365 prot_Q9Y5Q0 [extracellular] => (6Z,9Z)-octadecadienoyl-CoA [cytosol] + 2 H2O [cytosol] + NADP+ [cytosol]. (No3), encoded by FADS3.
- 0.00079365 prot_Q86SK9 [extracellular] + pmet_HMR_2294 [cytosol] => 2 H2O [cytosol] + NADP+ [cytosol] + oleoyl-CoA [cytosol]. (No2), encoded by SCD5.
- H+ + NADPH + O2 + stearoyl-CoA => pmet_HMR_2295 in the cytosol. (arm), encoded by SCD or SCD5.
- 0.00079365 prot_O00767 [extracellular] + pmet_HMR_2295 [cytosol] => (9E)-octadecenoyl-CoA [cytosol] + 2 H2O [cytosol] + NADP+ [cytosol]. (No1), encoded by SCD.
- 0.00079365 prot_Q86SK9 [extracellular] + pmet_HMR_2295 [cytosol] => (9E)-octadecenoyl-CoA [cytosol] + 2 H2O [cytosol] + NADP+ [cytosol]. (No2), encoded by SCD5.
- H+ + NADPH + O2 + stearoyl-CoA => pmet_HMR_2296 in the cytosol. (arm), encoded by SCD or SCD5.
- 0.00079365 prot_O00767 [extracellular] + pmet_HMR_2296 [cytosol] => (7Z)-octadecenoyl-CoA [cytosol] + 2 H2O [cytosol] + NADP+ [cytosol]. (No1), encoded by SCD.
- 0.00079365 prot_Q86SK9 [extracellular] + pmet_HMR_2296 [cytosol] => (7Z)-octadecenoyl-CoA [cytosol] + 2 H2O [cytosol] + NADP+ [cytosol]. (No2), encoded by SCD5.
- (8Z,11Z)-eicosadienoyl-CoA + H+ + NADPH + O2 => pmet_HMR_2365 in the cytosol. (arm), encoded by FADS2 or FADS1 or FADS3.
- 0.0073409 prot_O95864 [extracellular] + pmet_HMR_2365 [cytosol] => (5Z,8Z,11Z)-eicosatrienoyl-CoA [cytosol] + 2 H2O [cytosol] + NADP+ [cytosol]. (No1), encoded by FADS2.
- 0.00079365 prot_O60427 [extracellular] + pmet_HMR_2365 [cytosol] => (5Z,8Z,11Z)-eicosatrienoyl-CoA [cytosol] + 2 H2O [cytosol] + NADP+ [cytosol]. (No2), encoded by FADS1.
- 0.00079365 prot_Q9Y5Q0 [extracellular] + pmet_HMR_2365 [cytosol] => (5Z,8Z,11Z)-eicosatrienoyl-CoA [cytosol] + 2 H2O [cytosol] + NADP+ [cytosol]. (No3), encoded by FADS3.

Genes: SCD, SCD5, FADS6, FADS2, FADS1, FADS3